Model Exported from COBRA Toolbox (emilpaulitz/PCM): Porphyrin metabolism
Organism: an organism or community that the file does not name
5 reactions and 10 genes.

1. protoheme,NADPH---hemoprotein reductase:oxygen oxidoreductase (alpha-methene-oxidizing, hydroxylating) (R00311), EC 1.14.14.18
   3 O2, oxygen + 5 H+, proton + 3 [Reduced NADPH---hemoprotein reductase] + Heme → 3 H2O, water + 3 [Oxidized NADPH---hemoprotein reductase] + Fe2+ + CO + Biliverdin  (chloroplast)
   Genes: At1g58300 or At1g69720 or At2g26670
   KEGG R00311; MetaNetX MNXR106466
   Note: Imported from aragem model, gpr from Uniprot

2. (3Z)-phytochromobilin:ferredoxin oxidoreductase (R03678), EC 1.3.7.4
   4 H+, proton + 2 Reduced ferredoxin + Biliverdin → 2 Oxidized ferredoxin + (3Z)-Phytochromobilin  (chloroplast)
   Genes: At3g09150
   KEGG R03678; MetaNetX MNXR148295
   Note: Evidence and GPR from Uniprot or BRENDA

3. protoheme,reduced ferredoxin:oxygen oxidoreductase (alpha-methene-oxidizing, hydroxylating) (R11579), EC 1.14.15.20
   3 O2, oxygen + 8 H+, proton + 6 Reduced ferredoxin + Heme → 3 H2O, water + 6 Oxidized ferredoxin + Fe2+ + CO + Biliverdin  (chloroplast)
   Genes: A0ABD1G529 or A0ABD1G539 or A0ABD1G567
   KEGG R11579; MetaNetX MNXR114871
   Note: Imported from aragem model, gpr from Uniprot

4. pheophorbide-a,ferredoxin:oxygen oxidoreductase (biladiene-forming) (R08921), EC 1.14.15.17
   O2, oxygen + 2 H+, proton + 2 Reduced ferredoxin + Pheophorbide a → 2 Oxidized ferredoxin + Red chlorophyll catabolite  (chloroplast)
   Genes: At3g44880
   KEGG R08921; MetaNetX MNXR150447
   Note: Imported from aragem model, gpr from Uniprot

5. coproporphyrinogen-III:S-adenosyl-L-methionine oxidoreductase(decarboxylating) (R06895), EC 1.3.98.3
   2 S-Adenosylmethionine + Coproporphyrinogen_III → 2 CO2, carbon dioxide + 2 L-Methionine + Protoporphyrinogen_IX + 2 5'-Deoxyadenosine  (chloroplast)
   Genes: Potri.015G090400 or Potri.012G092900
   Rhea 15425, 15426; KEGG R06895; MetaNetX MNXR190830
   Note: Evidence and GPR from Uniprot or BRENDA

Genes: At1g58300, At1g69720, At2g26670, A0ABD1G529, A0ABD1G539, A0ABD1G567, At3g44880, At3g09150, Potri.015G090400, Potri.012G092900